Folate metabolism in Bacillus thuringiensis IBL 200
Subsystem of AGORA2 Bacillus thuringiensis IBL 200, a genome-scale metabolic model of Bacillus thuringiensis IBL 200, version 2.01. It holds 24 reactions and 21 genes.

- chorismate + L-glutamine -> 4-amino-4-deoxychorismate + L-glutamate in the cytosol. 4-amino-4-deoxychorismate synthase (EC 2.6.1.85), encoded by 527019.3.1270_21.peg or 527019.3.1271_22.peg.
- 4-amino-4-deoxychorismate -> 4-Aminobenzoate + H+ + Pyruvate in the cytosol. 4-aminobenzoate synthase (EC 4.1.3.38), encoded by 527019.3.1269.peg.
- 2-Amino-4-hydroxy-6-hydroxymethyl-7,8-dihydropteridine + 4-Aminobenzoate -> Dihydropteroate + H2O in the cytosol. dihydropteroate synthase (EC 2.5.1.15), encoded by BTHUR0013_RS00115.
- ATP + Dihydropteroate + L-glutamate -> ADP + 7,8-Dihydrofolate + H+ + phosphate in the cytosol. dihydrofolate synthase (EC 6.3.2.12), encoded by 527019.3.5699_11_19.peg.
- 7,8-Dihydrofolate + NADP+ <-> Folate + NADPH in the cytosol. dihydrofolate reductase (EC 1.5.1.3), encoded by BTHUR0013_RS02990 or BTHUR0013_RS10575.
- 7,8-Dihydrofolate + H+ + NADPH <-> NADP+ + 5,6,7,8-Tetrahydrofolate in the cytosol. Dihydrofolate Reductase (EC 1.5.1.3), encoded by 527019.3.1268_16.peg or 527019.3.3297_12.peg or 527019.3.840_12.peg.
- ATP + L-glutamate + 5,6,7,8-Tetrahydrofolate -> ADP + H+ + phosphate + Tetrahydrofolyl-[Glu](2) in the cytosol. TetrahydrofolateL-glutamate gamma-ligase (ADP-forming) (EC 6.3.2.17), encoded by 527019.3.5699_11_19.peg.
- ATP + Formate + 5,6,7,8-Tetrahydrofolate -> 10-Formyltetrahydrofolate + ADP + phosphate in the cytosol. Formate-Tetrahydrofolate Ligase (EC 6.3.2.17), encoded by BTHUR0013_RS10170.
- 10-Formyltetrahydrofolate + ATP + 4 L-glutamate -> 10-formyltetrahydrofolate-[Glu](5) + ADP + 3 H2O + H+ + phosphate in the cytosol. Folylpolyglutamate Synthetase (10Fthf) (EC 6.3.2.17), encoded by BTHUR0013_RS21640 and BTHUR0013_RS21640.
- H2O + 5,10-Methenyltetrahydrofolate <-> 10-Formyltetrahydrofolate + H+ in the cytosol. Methenyltetrahydrofolate Cyclohydrolase (EC 3.5.4.9), encoded by BTHUR0013_RS10170 or (BTHUR0013_RS20745 and BTHUR0013_RS20745).
- 2-Amino-4-hydroxy-6-hydroxymethyl-7,8-dihydropteridine diphosphate + 4-Aminobenzoate -> Dihydropteroate + Diphosphate in the cytosol. dihydropteroate synthase (EC 2.5.1.15), encoded by 527019.3.1268_16.peg.
- 7,8-dihydroneopterin 3-triphosphate(4-) + 3 H2O -> Dihydroneopterin + 2 H+ + 3 phosphate in the cytosol. alkaline phosphatase (Dihydroneopterin) (EC 3.1.3.1), encoded by BTHUR0013_RS21070 or BTHUR0013_RS32120.
- Dihydroneopterin -> 2-Amino-4-hydroxy-6-hydroxymethyl-7,8-dihydropteridine + glycolaldehyde in the cytosol. dihydroneopterin aldolase (EC 4.1.2.25), encoded by 527019.3.1267_7.peg.
- 2-Amino-4-hydroxy-6-hydroxymethyl-7,8-dihydropteridine + ATP -> 2-Amino-4-hydroxy-6-hydroxymethyl-7,8-dihydropteridine diphosphate + AMP + H+ in the cytosol. 2-amino-4-hydroxy-6-hydroxymethyldihydropteridine diphosphokinase (EC 2.7.6.3), encoded by 527019.3.1266.peg.
- meso-2,6-Diaminoheptanedioate + H2O + NADP+ <-> H+ + L-2-Amino-6-oxopimelate + NADPH + Ammonium in the cytosol. Meso-diaminopimelate D-dehydrogenase (EC 1.4.1.16), encoded by 527019.3.2467.peg.
- 7,8-dihydroneopterin 3-triphosphate(4-) + H2O -> Dihydroneopterin monophosphate + H+ + Diphosphate in the cytosol. Dihydroneopterin triphosphate pyrophosphatase (EC 3.6.1.-), no gene assigned.
- Dihydroneopterin monophosphate + H2O -> Dihydroneopterin + phosphate in the cytosol. Dihydroneopterin monophosphate dephosphorylase (EC 3.6.1.-), no gene assigned.
- 5-formyltetrahydrofolate(2-) + ATP -> ADP + 5,10-Methenyltetrahydrofolate + phosphate in the cytosol. 5-Formethyltetrahydrofolate Cyclo-Ligase (EC 6.3.3.2), encoded by BTHUR0013_RS20330.
- 5,10-Methylenetetrahydrofolate + NADP+ <-> 5,10-Methenyltetrahydrofolate + NADPH in the cytosol. Methylenetetrahydrofolate Dehydrogenase (NADP) (EC 1.5.1.5), encoded by BTHUR0013_RS20745 and BTHUR0013_RS20745.
- 5-Methyltetrahydrofolate + NADP+ <-> 2 H+ + 5,10-Methylenetetrahydrofolate + NADPH in the cytosol. methylenetetrahydrofolate reductase NADPH2 (EC 1.5.1.20), encoded by BTHUR0013_RS20380.
- GTP + H2O -> Formamidopyrimidine nucleoside triphosphate in the cytosol. GTP 7, 8-8, 9-Dihydrolase (EC 3.5.4.16), encoded by BTHUR0013_RS07090.
- Formamidopyrimidine nucleoside triphosphate + H2O -> 2,5-Diaminopyrimidine nucleoside triphosphate + Formate + H+ in the cytosol. Formamidopyrimidine Nucleoside Triphosphate 7, 8-8, 9-Dihydrolase (EC 3.5.4.16), encoded by BTHUR0013_RS07090.
- 2,5-Diaminopyrimidine nucleoside triphosphate -> 2,5-Diamino-6-(5-triphosphoryl-3,4-trihydroxy-2-oxopentyl)- amino-4-oxopyrimidine in the cytosol. GTP 7, 8-8, 9-Dihydrolase (EC 3.5.4.16), encoded by BTHUR0013_RS07090.
- 7,8-dihydroneopterin 3-triphosphate(4-) + H2O -> 2,5-Diamino-6-(5-triphosphoryl-3,4-trihydroxy-2-oxopentyl)- amino-4-oxopyrimidine in the cytosol. 2-Amino-4-Hydroxy-6- (Erythro-1, 2, 3-Trihydroxypropyl) Dihydropteridine Triphosphate 7, 8-8, 9-Dihydrolase (EC 3.5.4.16), encoded by BTHUR0013_RS07090.